AGORA2 Helicobacter pylori GAM96Ai: ROS detoxification
Organism: Helicobacter pylori GAM96Ai
3 reactions and 6 genes.
Reactions are grouped by the subsystem they have in other AGORA2 strains.

1. Superoxide Dismutase, EC 1.15.1.1
   2 proton + 2 superoxide → Hydrogen peroxide + O2  (cytoplasm)
   Genes: HMPREF1430_RS06265

2. hydrogen peroxide reductase (thioredoxin), EC 1.11.1.7
   Hydrogen peroxide + Reduced thioredoxin → 2 Water + Oxidized thioredoxin  (cytoplasm)
   Genes: HMPREF1430_RS03790 or HMPREF1430_RS02955

3. Hydrogen-Peroxide:Hydrogen-Peroxide Oxidoreductase Ec:1.11.1.6
   2 Hydrogen peroxide → 2 Water + O2  (cytoplasm)
   Genes: HMPREF1430_RS02555 or HMPREF1430_RS01060 or WP_000247328.1 or WP_000247328.1 or HMPREF1430_RS02555 or HMPREF1430_RS01060

Genes: HMPREF1430_RS06265, HMPREF1430_RS03790, HMPREF1430_RS02955, HMPREF1430_RS02555, HMPREF1430_RS01060, WP_000247328.1